Cardiolipin Biosynthesis CL(18:1(9Z)/14:0/18:0/16:0) (SMP0213886)

Organism: Homo sapiens
Category: Metabolite Pathway / Metabolic

Summary
Cardiolipin (CL) is an important component of the inner mitochondrial membrane where it constitutes about 20% of the total lipid composition. It is essential for the optimal function of numerous enzymes that are involved in mitochondrial energy metabolism (Wikipedia). Cardiolipin biosynthesis occurs mainly in the mitochondria, but there also exists an alternative synthesis route for CDP-diacylglycerol that takes place in the endoplasmic reticulum. This second route may supplement this pathway. All membrane-localized enzymes are coloured dark green in the image. First, dihydroxyacetone phosphate (or glycerone phosphate) from glycolysis is used by the cytosolic enzyme glycerol-3-phosphate dehydrogenase [NAD(+)] to synthesize sn-glycerol 3-phosphate. Second, the mitochondrial outer membrane enzyme glycerol-3-phosphate acyltransferase esterifies an acyl-group to the sn-1 position of sn-glycerol 3-phosphate to form 1-acyl-sn-glycerol 3-phosphate (lysophosphatidic acid or LPA). Third, the enzyme 1-acyl-sn-glycerol-3-phosphate acyltransferase converts LPA into phosphatidic acid (PA or 1,2-diacyl-sn-glycerol 3-phosphate) by esterifying an acyl-group to the sn-2 position of the glycerol backbone. PA is then transferred to the inner mitochondrial membrane to continue cardiolipin synthesis. Fourth, magnesium-dependent phosphatidate cytidylyltransferase catalyzes the conversion of PA into CDP-diacylglycerol. Fifth, CDP-diacylglycerol--glycerol-3-phosphate 3-phosphatidyltransferase synthesizes phosphatidylglycerophosphate (PGP). Sixth, phosphatidylglycerophosphatase and protein-tyrosine phosphatase dephosphorylates PGP to form phosphatidylglycerol (PG). Last, cardiolipin synthase catalyzes the synthesis of cardiolipin by transferring a phosphatidyl group from a second CDP-diacylglycerol to PG. It requires a divalent metal cation cofactor.

Proteins
Glycerol-3-phosphate dehydrogenase [NAD(+)], cytoplasmic (GPD1, P21695); 1-Acyl-sn-glycerol-3-phosphate acyltransferase epsilon (AGPAT5, Q9NUQ2); Phosphatidate cytidylyltransferase 2 (CDS2, O95674); CDP-diacylglycerol--glycerol-3-phosphate 3-phosphatidyltransferase, mitochondrial (PGS1, Q32NB8); Phosphatidylglycerophosphatase and protein-tyrosine phosphatase 1 (PTPMT1, Q8WUK0); Cardiolipin synthase (CRLS1, Q9UJA2); Glycerol-3-phosphate acyltransferase

Genes in the diagram
GPAM

Metabolites
CDP-DG(18:0/16:0); CDP-DG(18:1(9Z)/14:0); Coenzyme A; Cytidine monophosphate; Cytidine triphosphate; Dihydroxyacetone phosphate; Glycerol 3-phosphate; Hydrogen Ion; LysoPA(18:1(9Z)/0:0); NAD; NADH; Oleoyl-CoA; PA(18:1(9Z)/14:0); PG(16:0/16:0); PGP(18:1(9Z)/14:0); Phosphate; Pyrophosphate; Tetradecanoyl-CoA ; Water

Reactions among these elements
1. Dihydroxyacetone phosphate + NADH => Glycerol 3-phosphate + NAD; catalysed by Glycerol-3-phosphate dehydrogenase [NAD(+)], cytoplasmic (GPD1)
2. Oleoyl-CoA + Glycerol 3-phosphate => Coenzyme A + LysoPA(18:1(9Z)/0:0); catalysed by Glycerol-3-phosphate acyltransferase (GPAM), glycerol-3-phosphate acyltransferase

References
PMID 16678169, PMID 21173190, PMID 22409430, PMID 18238778, PMID 24549054, PMID 7772607, PMID 14702039, PMID 17974005